Organism: Bos taurus
Category: Metabolite Pathway / Metabolic
Propagated by homology from SMP0017998

Summary:
A triglyceride (TG, triacylglycerol, TAG, or triacylglyceride) is an ester derived from glycerol and three fatty acids. Triglycerides are the main constituents of body fat in humans and other animals, as well as vegetable fat. They are also present in the blood to enable the bidirectional transference of adipose fat and blood glucose from the liver, and are a major component of human skin oils. (Wikipedia) De novo biosynthesis of triglycerides is also known as the phosphatidic acid pathway, and it is mainly associated with the liver and adipose tissue. All membrane-localized enzymes are coloured dark green in the image. First, dihydroxyacetone phosphate (or glycerone phosphate) from glycolysis is used by the cytosolic enzyme glycerol-3-phosphate dehydrogenase [NAD(+)] to synthesize sn-glycerol 3-phosphate. Second, the mitochondrial outer membrane enzyme glycerol-3-phosphate acyltransferase esterifies an acyl-group to the sn-1 position of sn-glycerol 3-phosphate to form 1-acyl-sn-glycerol 3-phosphate (lysophosphatidic acid or LPA). The next three steps are localized to the endoplasmic reticulum membrane. The enzyme 1-acyl-sn-glycerol-3-phosphate acyltransferase converts LPA into phosphatidic acid (1,2-diacyl-sn-glycerol 3-phosphate) by esterifying an acyl-group to the sn-2 position of the glycerol backbone. Next, magnesium-dependent phosphatidate phosphatase catalyzes the conversion of phosphatidic acid into diacylglycerol. Last, the enzyme diacylglycerol O-acyltransferase synthesizes triacylglycerol from diacylglycerol and a fatty acyl-CoA.

Reactions among these elements:
1. Dihydroxyacetone phosphate + NADH => Glycerol 3-phosphate + NAD; catalysed by Glycerol-3-phosphate dehydrogenase [NAD(+)], cytoplasmic (GPD1)
2. LysoPA(16:0/0:0) + Arachidonyl-CoA => Coenzyme A + PA(16:0/20:4(5Z,8Z,11Z,14Z)); catalysed by 1-Acyl-sn-glycerol-3-phosphate acyltransferase (AGPAT1)
3. PA(16:0/20:4(5Z,8Z,11Z,14Z)) + Water => DG(16:0/20:4(5Z,8Z,11Z,14Z)/0:0) + Phosphate; catalysed by Phosphatidate phosphatase
4. DG(16:0/20:4(5Z,8Z,11Z,14Z)/0:0) + Eicosanoyl-CoA => TG(16:0/20:4(5Z,8Z,11Z,14Z)/20:0) + Coenzyme A; catalysed by Diacylglycerol O-acyltransferase

Proteins:
Glycerol-3-phosphate dehydrogenase [NAD(+)], cytoplasmic (GPD1, Q5EA88)

Metabolites:
Arachidonyl-CoA; Coenzyme A; DG(16:0/20:4(5Z,8Z,11Z,14Z)/0:0); Dihydroxyacetone phosphate; Eicosanoyl-CoA; Glycerol 3-phosphate; Hydrogen Ion; LysoPA(16:0/0:0); NAD; NADH; PA(16:0/20:4(5Z,8Z,11Z,14Z)); Phosphate; TG(16:0/20:4(5Z,8Z,11Z,14Z)/20:0); Water

References:
PMID 16305752, PMID 16276094, PMID 11860120, PMID 19393038, PMID 11827942, PMID 12077321

Pathway: De Novo Triacylglycerol Biosynthesis TG(16:0/20:4(5Z,8Z,11Z,14Z)/20:0) (SMP0152004)